AGORA2 Lactobacillus reuteri ERR2221127: Purine synthesis
Organism: Lactobacillus reuteri ERR2221127
11 reactions and 13 genes.
Reactions are grouped by the subsystem they have in other AGORA2 strains.

1. adenylsuccinate lyase, EC 4.3.2.2
   N6-(1,2-Dicarboxyethyl)-AMP ⇌ AMP + Fumarate  (cytoplasm)
   Genes: ERR2221127.contigs.RAST.CDS.642

2. adenylosuccinate lyase, EC 4.3.2.2
   (S)-2-[5-Amino-1-(5-phospho-D-ribosyl)imidazole-4-carboxamido]succinate ⇌ 5-Amino-1-(5-Phospho-D-ribosyl)imidazole-4-carboxamide + Fumarate  (cytoplasm)
   Genes: ERR2221127.contigs.RAST.CDS.642

3. Phosphoribosylaminoimidazolecarboxamide Formyltransferase, EC 2.1.2.3
   10-Formyltetrahydrofolate + 5-Amino-1-(5-Phospho-D-ribosyl)imidazole-4-carboxamide ⇌ 5-Formamido-1-(5-phospho-D-ribosyl)imidazole-4-carboxamide + 5,6,7,8-Tetrahydrofolate  (cytoplasm)
   Genes: ERR2221127.contigs.RAST.CDS.650 and ERR2221127.contigs.RAST.CDS.650

4. IMP Cyclohydrolase, EC 2.1.2.3, 3.5.4.10
   H2O + IMP ⇌ 5-Formamido-1-(5-phospho-D-ribosyl)imidazole-4-carboxamide  (cytoplasm)
   Genes: ERR2221127.contigs.RAST.CDS.650 and ERR2221127.contigs.RAST.CDS.650

5. Glutamine Phosphoribosyldiphosphate Amidotransferase, EC 2.4.2.14
   L-glutamine + H2O + 5-Phospho-alpha-D-ribose 1-diphosphate → L-glutamate + Diphosphate + 5-Phospho-beta-D-ribosylamine  (cytoplasm)
   Genes: ERR2221127.contigs.RAST.CDS.647

6. phosphoribosylglycinamide synthetase, EC 6.3.4.13
   ATP + Glycine + 5-Phospho-beta-D-ribosylamine → ADP + N1-(5-Phospho-D-ribosyl)glycinamide + H+ + phosphate  (cytoplasm)
   Genes: ERR2221127.contigs.RAST.CDS.651

7. phosphoribosylglycinamide formyltransferase, irreversible, EC 2.1.2.2
   10-Formyltetrahydrofolate + N1-(5-Phospho-D-ribosyl)glycinamide → N2-Formyl-N1-(5-phospho-D-ribosyl)glycinamide + H+ + 5,6,7,8-Tetrahydrofolate  (cytoplasm)
   Genes: ERR2221127.contigs.RAST.CDS.649

8. Phosphoribosylformylglycinamidine Synthase, EC 6.3.5.3
   ATP + N2-Formyl-N1-(5-phospho-D-ribosyl)glycinamide + L-glutamine + H2O → ADP + 2-(Formamido)-N1-(5-phospho-D-ribosyl)acetamidine + L-glutamate + H+ + phosphate  (cytoplasm)
   Genes: ERR2221127.contigs.RAST.CDS.644 and ERR2221127.contigs.RAST.CDS.646 and ERR2221127.contigs.RAST.CDS.645

9. phosphoribosylaminoimidazole synthase, EC 6.3.3.1
   ATP + 2-(Formamido)-N1-(5-phospho-D-ribosyl)acetamidine → ADP + 5-amino-1-(5-phospho-D-ribosyl)imidazole + 2 H+ + phosphate  (cytoplasm)
   Genes: ERR2221127.contigs.RAST.CDS.648

10. Phosphoribosylaminoimidazole carboxylase, EC 4.1.1.21
   5-amino-1-(5-phospho-D-ribosyl)imidazole + ATP + Bicarbonate → 5-amino-1-(5-phospho-D-ribosyl)imidazole-4-carboxylate + ADP + H+ + phosphate  (cytoplasm)
   Genes: ERR2221127.contigs.RAST.CDS.640 and (ERR2221127.contigs.RAST.CDS.641 or ERR2221127.contigs.RAST.CDS.1615)

11. phosphoribosylaminoimidazolesuccinocarboxamide synthase, EC 6.3.2.6
   5-amino-1-(5-phospho-D-ribosyl)imidazole-4-carboxylate + L-aspartate + ATP → (S)-2-[5-Amino-1-(5-phospho-D-ribosyl)imidazole-4-carboxamido]succinate + ADP + H+ + phosphate  (cytoplasm)
   Genes: ERR2221127.contigs.RAST.CDS.643

Genes: ERR2221127.contigs.RAST.CDS.642, ERR2221127.contigs.RAST.CDS.650, ERR2221127.contigs.RAST.CDS.640, ERR2221127.contigs.RAST.CDS.641, ERR2221127.contigs.RAST.CDS.1615, ERR2221127.contigs.RAST.CDS.649, ERR2221127.contigs.RAST.CDS.647, ERR2221127.contigs.RAST.CDS.651, ERR2221127.contigs.RAST.CDS.648, ERR2221127.contigs.RAST.CDS.643, ERR2221127.contigs.RAST.CDS.644, ERR2221127.contigs.RAST.CDS.646, ERR2221127.contigs.RAST.CDS.645